Organism: Mus musculus
Category: Metabolic
Propagated by homology from PW016033

Description:
Phosphatidylethanolamines (PE) are a class of phospholipids that incorporate a phosphoric acid headgroup into a diacylglycerol backbone. They are the second most abundant phospholipid in eukaryotic cell membranes, and contrary to phosphatidylcholine, it is concentrated with phosphatidylserine in the cell membrane's inner leaflet. In the visualization, all enzymes that are dark green in colour are membrane-localized. The first pathway synthesizes phosphatidylethanolamine from ethanolamine via the Kennedy pathway. First, the cytosol-localized enzyme choline/ethanolamine kinase catalyzes the conversion of choline into phosphocholine. Second, choline-phosphate cytidylyltransferase, localized to the endoplasmic reticulum membrane, catalyzes the conversion of phosphocholine to CDP-choline. Last, choline/ethanolaminephosphotransferase catalyzes phosphatidylcholine biosynthesis from CDP-choline. It requires either magnesium or manganese ions as cofactors. Phosphatidylethanolamine is also synthesized from phosphatidylserine at the mitochondrial inner membrane by phosphatidylserine decarboxylase. Phosphatidylserine, itself, is synthesized using a base-exchange reaction with phosphatidylcholine. This reaction is catalyzed by phosphatidylserine synthase which is located in the endoplasmic reticulum membrane.

Reactions:
1. PC(16:0/20:4(8Z,11Z,14Z,17Z)) + L-Serine => Choline + PS(16:0/20:4(8Z,11Z,14Z,17Z)); catalysed by Phosphatidylserine synthase 1 (Ptdss1); EC 2.7.8.-
2. Transport: PS(16:0/20:4(8Z,11Z,14Z,17Z)) [Endoplasmic Reticulum Membrane] => PS(16:0/20:4(8Z,11Z,14Z,17Z)) [Mitochondrial Inner Membrane]
3. PS(16:0/20:4(8Z,11Z,14Z,17Z)) => Carbon dioxide + PE(16:0/20:4(8Z,11Z,14Z,17Z)); catalysed by Phosphatidylserine decarboxylase proenzyme, mitochondrial (Pisd)
4. Transport: PE(16:0/20:4(8Z,11Z,14Z,17Z)) [Endoplasmic Reticulum Membrane] => PE(16:0/20:4(8Z,11Z,14Z,17Z)) [Mitochondrial Inner Membrane]
5. Ethanolamine + Adenosine triphosphate => Adenosine diphosphate + Hydrogen Ion + O-Phosphoethanolamine; catalysed by Choline kinase alpha (Chka); EC 2.7.1.82
6. Cytidine triphosphate + O-Phosphoethanolamine => CDP-Ethanolamine + Pyrophosphate; catalysed by Ethanolamine-phosphate cytidylyltransferase (Pcyt2); EC 2.7.7.14
7. CDP-Ethanolamine + DG(16:0/20:4(8Z,11Z,14Z,17Z)/0:0) => Cytidine monophosphate + PE(16:0/20:4(8Z,11Z,14Z,17Z)); catalysed by Choline/ethanolaminephosphotransferase 1 (Cept1)

Linked pathways:
Phosphatidylcholine Biosynthesis via PC(16:0/20:4(8Z,11Z,14Z,17Z))

Proteins:
Phosphatidylserine synthase 1 (Ptdss1, Q99LH2); Ethanolamine-phosphate cytidylyltransferase (Pcyt2, Q922E4); Choline kinase alpha (Chka, O54804); Choline/ethanolaminephosphotransferase 1 (Cept1, Q8BGS7); Phosphatidylserine decarboxylase proenzyme, mitochondrial (Pisd, Q8BSF4)

Metabolites:
Adenosine diphosphate; Adenosine triphosphate; CDP-Ethanolamine; Carbon dioxide; Choline; Cytidine monophosphate; Cytidine triphosphate; DG(16:0/20:4(8Z,11Z,14Z,17Z)/0:0); Ethanolamine; Hydrogen Ion; L-Serine; O-Phosphoethanolamine; PC(16:0/20:4(8Z,11Z,14Z,17Z)); PE(16:0/20:4(8Z,11Z,14Z,17Z)); PS(16:0/20:4(8Z,11Z,14Z,17Z)); Pyrophosphate

Pathway: Phosphatidylethanolamine Biosynthesis PE(16:0/20:4(8Z,11Z,14Z,17Z)) (SMP0071384, PW072400)